UTP and CTP dephosphorylation II in an organism or community that the file does not name
Subsystem of GCA_002222615.2 (dienerlab/2026_strain_course), a genome-scale metabolic model of an organism or community that the file does not name. It holds 4 reactions and 5 genes.

1. ATP phosphohydrolase (protein-secreting) (rxn00062_c0), EC 7.1.2.2
   H2O + ATP => H+ + ADP + Phosphate  (cytosol)
   Genes: CP022412_2_2487 or CP022412_2_2891 or CP022412_2_2881

2. UTP:ammonia ligase(ADP-forming) (rxn00410_c0), EC 6.3.4.2
   ATP + NH3 + UTP => 2 H+ + ADP + Phosphate + CTP  (cytosol)
   Genes: CP022412_2_2351

3. UTP:L-glutamine amido-ligase (ADP-forming) (rxn00412_c0), EC 6.3.4.2
   H2O + ATP + L-Glutamine + UTP => 2 H+ + ADP + Phosphate + L-Glutamate + CTP  (cytosol)
   Genes: CP022412_2_2351

4. rxn13771 (rxn13771_c0), EC 3.6.1.54
   2 H+ + 2 NADH + O2 => 2 H2O + 2 NAD  (cytosol)
   Genes: CP022412_2_1058